guanosine nucleotides degradation I in an organism or community that the file does not name
Subsystem of L_lactis_3A (DriesClose/Validation-PaRMMoSaHN), a genome-scale metabolic model of an organism or community that the file does not name. It holds 27 reactions and 3 genes.

reaction | equation | compartment | EC | gene rule | PMID
Adenosine 5'-monophosphate phosphohydrolase | H2O + AMP => Phosphate + Adenosine | cytosol | 3.1.3.5 | EABAIN_06090 or EABAIN_07830 | -
Adenosine ribohydrolase | H2O + Adenosine => Adenine + D-Ribose | cytosol | 3.2.2.1 | EABAIN_06730 | -
Xanthosine ribohydrolase | H2O + Xanthosine <=> D-Ribose + XAN | cytosol | 3.2.2.1 | EABAIN_06730 | -
N-D-ribosylpurine ribohydrolase | H2O + Nebularine <=> D-Ribose + Purine | cytosol | 3.2.2.1 | EABAIN_06730 | -
N-D-ribosylpurine ribohydrolase | H2O + Nebularine <=> Purine + beta-D-Ribofuranose | cytosol | 3.2.2.1 | EABAIN_06730 | -
Adenosine ribohydrolase | H2O + Adenosine <=> Adenine + beta-D-Ribofuranose | cytosol | 3.2.2.1 | EABAIN_06730 | -
Guanosine ribohydrolase | H2O + Guanosine <=> Guanine + beta-D-Ribofuranose | cytosol | 3.2.2.1 | EABAIN_06730 | -
Inosine ribohydrolase | H2O + Inosine <=> HYXN + beta-D-Ribofuranose | cytosol | 3.2.2.1 | EABAIN_06730 | -
Xanthosine ribohydrolase | H2O + Xanthosine <=> XAN + beta-D-Ribofuranose | cytosol | 3.2.2.1 | EABAIN_06730 | -
Cytidine-5'-monophosphate phosphohydrolase | H2O + CMP => Phosphate + Cytidine | cytosol | 3.1.3.5 | EABAIN_06090 or EABAIN_07830 | -
Uridine 5'-monophosphate phosphohydrolase | H2O + UMP => Phosphate + Uridine | cytosol | 3.1.3.5 | EABAIN_06090 or EABAIN_07830 | -
Inosine 5'-monophosphate phosphohydrolase | H2O + IMP => Phosphate + Inosine | cytosol | 3.1.3.5 | EABAIN_06090 or EABAIN_07830 | -
Inosine ribohydrolase | H2O + Inosine => D-Ribose + HYXN | cytosol | 3.2.2.1 | EABAIN_06730 | -
Guanosine 5'-monophosphate phosphohydrolase | H2O + GMP => Phosphate + Guanosine | cytosol | 3.1.3.5 | EABAIN_06090 or EABAIN_07830 | -
Guanosine ribohydrolase | H2O + Guanosine => D-Ribose + Guanine | cytosol | 3.2.2.1 | EABAIN_06730 | -
Thymidylate 5'-phosphohydrolase | H2O + dTMP => Phosphate + Thymidine | cytosol | 3.1.3.5 | EABAIN_06090 or EABAIN_07830 | -
2'-Deoxycytidine 5'-monophosphate phosphohydrolase | H2O + dCMP => Phosphate + Deoxycytidine | cytosol | 3.1.3.5 | EABAIN_06090 or EABAIN_07830 | -
2'-Deoxyguanosine 5'-monophosphate phosphohydrolase | H2O + dGMP => Phosphate + Deoxyguanosine | cytosol | 3.1.3.5 | EABAIN_06090 or EABAIN_07830 | -
2'-Deoxyadenosine 5'-monophosphate phosphohydrolase | H2O + dAMP => Phosphate + Deoxyadenosine | cytosol | 3.1.3.5 | EABAIN_06090 or EABAIN_07830 | -
2'-Deoxyuridine 5'-monophosphate phosphohydrolase | H2O + dUMP => Phosphate + Deoxyuridine | cytosol | 3.1.3.5 | EABAIN_06090 or EABAIN_07830 | -
Nicotinamide ribonucleotide phosphohydrolase | H2O + Nicotinamide ribonucleotide => Phosphate + N-Ribosylnicotinamide | cytosol | 3.1.3.5 | EABAIN_06090 or EABAIN_07830 | -
N-Ribosylnicotinamide ribohydrolase | H2O + N-Ribosylnicotinamide => H+ + D-Ribose + Nicotinamide | cytosol | 3.2.2.1 | EABAIN_06730 | -
N-ribosylnicotinamide ribohydrolase | H2O + N-Ribosylnicotinamide => H+ + Nicotinamide + beta-D-Ribofuranose | cytosol | 3.2.2.1 | EABAIN_06730 | -
Xanthosine 5'-phosphate phosphohydrolase | H2O + XMP => Phosphate + Xanthosine | cytosol | 3.1.3.5 | EABAIN_06090 or EABAIN_07830 | -
Nicotinate D-ribonucleotide phosphohydrolase | H2O + Nicotinate ribonucleotide => Phosphate + Nicotinate D-ribonucleoside | cytosol | 3.1.3.5 | EABAIN_06090 or EABAIN_07830 | -
5'-ribonucleotide phosphohydrolase | H2O + 5'-Ribonucleotide => Phosphate + H+ + Ribonucleoside | cytosol | 3.1.3.5 | EABAIN_06090 or EABAIN_07830 | -
5'-nucleotidase (dIMP) | H2O + dIMP => Phosphate + Deoxyinosine | cytosol | 3.1.3.5 | EABAIN_06090 or EABAIN_07830 | -

Genes: EABAIN_06090, EABAIN_07830, EABAIN_06730